# Pentose phosphate pathway - Providencia stuartii 2017-45-35
KEGG pathway ptha00030
Organism: Providencia stuartii 2017-45-35 (Prokaryotes > Bacteria > Enterobacteria > Providencia)
The steps and any description are KEGG's general ones. This genome's genes are matched to them by orthology.
Class: Metabolism > Carbohydrate metabolism

The pentose phosphate pathway is a process of glucose turnover that produces NADPH as reducing equivalents and pentoses as essential parts of nucleotides. There are two different phases in the pathway. One is irreversible oxidative phase in which glucose-6P is converted to ribulose-5P by oxidative decarboxylation, and NADPH is generated. The other is reversible non-oxidative phase in which phosphorylated sugars are interconverted to generate xylulose-5P, ribulose-5P, and ribose-5P. Phosphoribosyl pyrophosphate (PRPP) formed from ribose-5P is an activated compound used in the biosynthesis of histidine and purine/pyrimidine nucleotides. This pathway map also shows the Entner-Doudoroff pathway where 6-P-gluconate is dehydrated and then cleaved into pyruvate and glyceraldehyde-3P.

[Pentose phosphate pathway (Pentose phosphate cycle) (module M00004, complete in this genome)]
Step 1: beta-D-Glucose 6-phosphate => D-Glucono-1,5-lactone 6-phosphate. beta-D-Glucose 6-phosphate + NADP+ <=> D-Glucono-1,5-lactone 6-phosphate + NADPH + H+ (R02736, EC 1.1.1.363, 1.1.1.49). Catalysed by glucose-6-phosphate 1-dehydrogenase: zwf (OI982_03050), zwf (OI982_13505). Alternatively: beta-D-Glucose 6-phosphate + NAD+ <=> D-Glucono-1,5-lactone 6-phosphate + NADH + H+ (R10907, EC 1.1.1.363). Catalysed by glucose-6-phosphate 1-dehydrogenase: zwf.
Step 2: D-Glucono-1,5-lactone 6-phosphate => 6-Phospho-D-gluconate. D-Glucono-1,5-lactone 6-phosphate + H2O <=> 6-Phospho-D-gluconate (R02035, EC 3.1.1.31). Catalysed by 6-phosphogluconolactonase: OI982_18365, pgl (OI982_06895).
Step 3: 6-Phospho-D-gluconate => D-Ribulose 5-phosphate. 6-Phospho-D-gluconate + NADP+ <=> D-Ribulose 5-phosphate + CO2 + NADPH + H+ (R01528, EC 1.1.1.44). Catalysed by 6-phosphogluconate dehydrogenase: gndA (OI982_06530), gnd (OI982_13500). Alternatively: 6-Phospho-D-gluconate + NAD+ <=> D-Ribulose 5-phosphate + CO2 + NADH + H+ (R10221, EC 1.1.1.343). Catalysed by 6-phosphogluconate dehydrogenase: gndA, gnd.
Step 4: D-Ribulose 5-phosphate <=> D-Xylulose 5-phosphate (R01529, EC 5.1.3.1). Catalysed by ribulose-phosphate 3-epimerase: rpe (OI982_13100).
Step 5: From the product of step 3: D-Ribulose 5-phosphate <=> D-Ribose 5-phosphate. D-Ribose 5-phosphate <=> D-Ribulose 5-phosphate (R01056, EC 5.3.1.6). Catalysed by ribose 5-phosphate isomerase A: rpiA (OI982_19790).
Step 6: D-Ribose 5-phosphate + D-Xylulose 5-phosphate <=> Sedoheptulose 7-phosphate + D-Glyceraldehyde 3-phosphate. Sedoheptulose 7-phosphate + D-Glyceraldehyde 3-phosphate <=> D-Ribose 5-phosphate + D-Xylulose 5-phosphate (R01641, EC 2.2.1.1). Catalysed by transketolase: tkt (OI982_16915).
Step 7: Sedoheptulose 7-phosphate + D-Glyceraldehyde 3-phosphate <=> D-Erythrose 4-phosphate + D-Fructose 6-phosphate (R08575, EC 2.2.1.2). Catalysed by transaldolase: tal (OI982_16250).
Step 8: D-Erythrose 4-phosphate + D-Xylulose 5-phosphate <=> D-Fructose 6-phosphate + D-Glyceraldehyde 3-phosphate. D-Fructose 6-phosphate + D-Glyceraldehyde 3-phosphate <=> D-Erythrose 4-phosphate + D-Xylulose 5-phosphate (R01067, EC 2.2.1.1). Catalysed by transketolase: tkt.
Step 9: D-Fructose 6-phosphate <=> alpha-D-Glucose 6-phosphate. alpha-D-Glucose 6-phosphate <=> D-Fructose 6-phosphate (R13199, EC 5.3.1.9). Catalysed by glucose-6-phosphate isomerase: pgi (OI982_14750).
Step 10: alpha-D-Glucose 6-phosphate <=> beta-D-Glucose 6-phosphate (R02739, EC 5.3.1.9). Catalysed by glucose-6-phosphate isomerase: pgi.

[Entner-Doudoroff pathway, glucose-6P => glyceraldehyde-3P + pyruvate (module M00008, complete in this genome)]
Step 1: beta-D-Glucose 6-phosphate => D-Glucono-1,5-lactone 6-phosphate. Reaction R02736 (zwf), as in step 1 of module M00004.
Step 2: D-Glucono-1,5-lactone 6-phosphate => 6-Phospho-D-gluconate. Reaction R02035 (OI982_18365, pgl), as in step 2 of module M00004.
Step 3: 6-Phospho-D-gluconate => 2-Dehydro-3-deoxy-6-phospho-D-gluconate. 6-Phospho-D-gluconate <=> 2-Dehydro-3-deoxy-6-phospho-D-gluconate + H2O (R02036, EC 4.2.1.12). Catalysed by phosphogluconate dehydratase: edd (OI982_14700).
Step 4: 2-Dehydro-3-deoxy-6-phospho-D-gluconate <=> D-Glyceraldehyde 3-phosphate + Pyruvate (R05605, EC 4.1.2.14). Catalysed by 2-dehydro-3-deoxyphosphogluconate aldolase / (4S)-4-hydroxy-2-oxoglutarate aldolase: OI982_04755, OI982_14695.

[Formaldehyde assimilation, ribulose monophosphate pathway (module M00345, partly present)]
Step 1: D-Ribulose 5-phosphate + Formaldehyde <=> D-arabino-Hex-3-ulose 6-phosphate. Reaction R05338. No gene is listed for this step.
Step 2: D-arabino-Hex-3-ulose 6-phosphate <=> D-Fructose 6-phosphate. Reaction R05339. No gene is listed for this step.
Step 3: D-Fructose 6-phosphate => D-Fructose 1,6-bisphosphate. ATP + D-Fructose 6-phosphate <=> ADP + D-Fructose 1,6-bisphosphate (R00756, EC 2.7.1.11). Catalysed by 6-phosphofructokinase 1: pfkA (OI982_12200).
Step 4: D-Fructose 1,6-bisphosphate <=> D-Glyceraldehyde 3-phosphate. D-Fructose 1,6-bisphosphate <=> Glycerone phosphate + D-Glyceraldehyde 3-phosphate (R01068, EC 4.1.2.13). Catalysed by fructose-bisphosphate aldolase, class II: fbaA (OI982_16930); fructose-bisphosphate aldolase, class I: fbaB (OI982_00970).

[Further reactions]
* D-Ribose 5-phosphate <=> 5-Phospho-alpha-D-ribose 1-diphosphate. ATP + D-Ribose 5-phosphate <=> AMP + 5-Phospho-alpha-D-ribose 1-diphosphate (R01049, EC 2.7.6.1). Catalysed by ribose-phosphate pyrophosphokinase: prs (OI982_03325).
* 2-Dehydro-3-deoxy-D-gluconate => 2-Dehydro-3-deoxy-6-phospho-D-gluconate. ATP + 2-Dehydro-3-deoxy-D-gluconate <=> ADP + 2-Dehydro-3-deoxy-6-phospho-D-gluconate (R01541, EC 2.7.1.45). Catalysed by 2-dehydro-3-deoxygluconokinase: OI982_04750.
* D-Fructose 1,6-bisphosphate => D-Fructose 6-phosphate. D-Fructose 1,6-bisphosphate + H2O <=> D-Fructose 6-phosphate + Orthophosphate (R00762, EC 3.1.3.11). Catalysed by fructose-1,6-bisphosphatase II: glpX (OI982_04600); fructose-1,6-bisphosphatase I: fbp (OI982_11085).
* alpha-D-Glucose 6-phosphate <=> beta-D-Fructose 6-phosphate (R02740, EC 5.3.1.9). Catalysed by glucose-6-phosphate isomerase: pgi.
* D-Gluconic acid => 6-Phospho-D-gluconate. ATP + D-Gluconic acid <=> ADP + 6-Phospho-D-gluconate (R01737, EC 2.7.1.12). Catalysed by gluconokinase: gntK (OI982_14875).
* D-Ribose <=> D-Ribose 5-phosphate. ATP + D-Ribose <=> ADP + D-Ribose 5-phosphate (R01051, EC 2.7.1.15). Catalysed by ribokinase: rbsK (OI982_12965), rbsK (OI982_15140), OI982_19205.
* alpha-D-Ribose 1-phosphate <=> D-Ribose 5-phosphate (R01057, EC 5.4.2.2, 5.4.2.7). Catalysed by phosphoglucomutase: pgm (OI982_06150); phosphopentomutase: deoB (OI982_16105).
* 2-Deoxy-D-ribose 1-phosphate <=> 2-Deoxy-D-ribose 5-phosphate (R02749, EC 5.4.2.7). Catalysed by phosphopentomutase: deoB.
* 2-Deoxy-D-ribose 5-phosphate <=> D-Glyceraldehyde 3-phosphate. 2-Deoxy-D-ribose 5-phosphate <=> D-Glyceraldehyde 3-phosphate + Acetaldehyde (R01066, EC 4.1.2.4). Catalysed by deoxyribose-phosphate aldolase: deoC (OI982_15135), deoC (OI982_16095).
* Deoxyribose <=> 2-Deoxy-D-ribose 5-phosphate. 2-Deoxy-D-ribose 5-phosphate + ADP <=> Deoxyribose + ATP (R02750, EC 2.7.1.15, 2.7.1.229). Catalysed by ribokinase: rbsK, OI982_19205.

[Compounds on the reference map, across all species]
Pyruvate; D-Glucose; D-Fructose 6-phosphate; D-Ribose 5-phosphate; D-Glyceraldehyde 3-phosphate; 5-Phospho-alpha-D-ribose 1-diphosphate; D-Ribose; 3-Phospho-D-glycerate; D-Glucono-1,5-lactone; D-Ribulose 5-phosphate; 2-Dehydro-3-deoxy-D-gluconate; beta-D-Glucose; D-Xylulose 5-phosphate; D-Gluconic acid; D-Glycerate; D-Erythrose 4-phosphate; 6-Phospho-D-gluconate; D-Fructose 1,6-bisphosphate; D-Glyceraldehyde; alpha-D-Ribose 1-phosphate; 2-Phospho-D-glycerate; alpha-D-Glucose 6-phosphate; 2-Deoxy-D-ribose 1-phosphate; 2-Deoxy-D-ribose 5-phosphate; D-Ribose 1,5-bisphosphate; beta-D-Glucose 6-phosphate; D-Ribulose 1,5-bisphosphate; 6-Phospho-2-dehydro-D-gluconate; D-Glucono-1,5-lactone 6-phosphate; Deoxyribose; Sedoheptulose; 2-Amino-2-deoxy-D-gluconate; 2-Dehydro-3-deoxy-6-phospho-D-gluconate; Sedoheptulose 7-phosphate; D-arabino-Hex-3-ulose 6-phosphate; 2-Keto-D-gluconic acid; D-Glucosaminate-6-phosphate

[Modules complete in this genome]
* Pentose phosphate pathway (Pentose phosphate cycle) (M00004)
* PRPP biosynthesis, ribose-5P => PRPP (M00005)
* Pentose phosphate pathway, oxidative phase, glucose-6P => ribulose-5P (M00006)
* Pentose phosphate pathway, non-oxidative phase, fructose-6P => ribose-5P (M00007)
* Entner-Doudoroff pathway, glucose-6P => glyceraldehyde-3P + pyruvate (M00008)

[Related pathways]
* Glycolysis / Gluconeogenesis; Pentose and glucuronate interconversions; Galactose metabolism; Purine metabolism; Pyrimidine metabolism; Histidine metabolism; Glyoxylate and dicarboxylate metabolism; Vitamin B6 metabolism
